One subsystem of Skeletal Muscle ['T1(81384)'] (ACabbia/tissueModels-distance), a genome-scale metabolic model of an organism or community that the file does not name: 614 reactions and 143 genes (part 2 of 4).
The model file names no subsystems; reactions are grouped by the subsystem or pathway that their identifiers have in BiGG, VMH, KEGG or MetaCyc, so a group may be only a fragment of its pathway.

- glycine [cytoplasm] + sodium(1+) [extracellular space] + L-valine [extracellular space] -> glycine [extracellular space] + sodium(1+) [cytoplasm] + L-valine [cytoplasm]. Y+LAT2 Utilized transport, encoded by HGNC:11064.
- glycine [extracellular space] + sodium(1+) [extracellular space] + L-valine [cytoplasm] -> glycine [cytoplasm] + sodium(1+) [cytoplasm] + L-valine [extracellular space]. Y+LAT2 Utilized transport, encoded by HGNC:11064.
- glycine [cytoplasm] + sodium(1+) [extracellular space] + L-threonine [extracellular space] -> glycine [extracellular space] + sodium(1+) [cytoplasm] + L-threonine [cytoplasm]. Y+LAT2 Utilized transport, encoded by HGNC:11064.
- glycine [extracellular space] + sodium(1+) [extracellular space] + L-threonine [cytoplasm] -> glycine [cytoplasm] + sodium(1+) [cytoplasm] + L-threonine [extracellular space]. Y+LAT2 Utilized transport, encoded by HGNC:11064.
- glycine [cytoplasm] + L-homoserine [extracellular space] + sodium(1+) [extracellular space] -> glycine [extracellular space] + L-homoserine [cytoplasm] + sodium(1+) [cytoplasm]. Y+LAT2 Utilized transport, encoded by HGNC:11064.
- glycine [extracellular space] + L-lysinium(1+) [cytoplasm] + sodium(1+) [extracellular space] -> glycine [cytoplasm] + L-lysinium(1+) [extracellular space] + sodium(1+) [cytoplasm]. Y+LAT2 Utilized transport, encoded by HGNC:11064.
- L-citrulline [cytoplasm] + L-lysinium(1+) [extracellular space] <-> L-citrulline [extracellular space] + L-lysinium(1+) [cytoplasm]. Y+LAT2 Utilized transport, encoded by HGNC:11064.
- L-citrulline [cytoplasm] + L-histidine [extracellular space] <-> L-citrulline [extracellular space] + L-histidine [cytoplasm]. Y+LAT2 Utilized transport, encoded by HGNC:11064.
- L-histidine [cytoplasm] + ornithine [extracellular space] <-> L-histidine [extracellular space] + ornithine [cytoplasm]. Y+LAT2 Utilized transport, encoded by HGNC:11064.
- L-histidine [extracellular space] -> L-histidine [cytoplasm]. L-histidine transport via diffusion (extracellular to cytosol), encoded by HGNC:14679.
- glycine [extracellular space] + L-histidine [cytoplasm] + sodium(1+) [extracellular space] -> glycine [cytoplasm] + L-histidine [extracellular space] + sodium(1+) [cytoplasm]. Y+LAT2 Utilized transport, encoded by HGNC:11064.
- gamma-aminobutyric acid [extracellular space] + 2 sodium(1+) [extracellular space] <-> gamma-aminobutyric acid [cytoplasm] + 2 sodium(1+) [cytoplasm]. 4-aminobutyrate reversible transport in via sodium symport (1:2), encoded by HGNC:11042 or HGNC:11044 or HGNC:11045 or HGNC:11046.
- gamma-aminobutyric acid [extracellular space] + H+ [extracellular space] <-> gamma-aminobutyric acid [cytoplasm] + H+ [cytoplasm]. 4-aminobutyrate reversible transport in via proton symport, encoded by HGNC:18761.
- 2-oxoglutarate(2-) [extracellular space] + 3 sodium(1+) [extracellular space] <-> 2-oxoglutarate(2-) [cytoplasm] + 3 sodium(1+) [cytoplasm]. AKG transport via sodium symport, encoded by HGNC:14430.
- 2-oxoglutarate(2-) [extracellular space] + formate [cytoplasm] <-> 2-oxoglutarate(2-) [cytoplasm] + formate [extracellular space]. Major Facilitator(MFS) TCDB:2.A.1.13.1, no gene assigned.
- acetoacetate [cytoplasm] + formate [extracellular space] <-> acetoacetate [extracellular space] + formate [cytoplasm]. Major Facilitator(MFS) TCDB:2.A.1.13.1, encoded by HGNC:10922.
- acetoacetate [extracellular space] + H+ [extracellular space] <-> acetoacetate [cytoplasm] + H+ [cytoplasm]. acetoacetate transport via proton symport, encoded by HGNC:10922 or HGNC:10928.
- acetoacetate [cytoplasm] + pyruvate [extracellular space] <-> acetoacetate [extracellular space] + pyruvate [cytoplasm]. Major Facilitator(MFS) TCDB:2.A.1.13.1, encoded by HGNC:10922.
- acetate [extracellular space] + acetoacetate [cytoplasm] <-> acetate [cytoplasm] + acetoacetate [extracellular space]. Major Facilitator(MFS) TCDB:2.A.1.13.1, encoded by HGNC:10922.
- 2-hydroxybutyric acid [cytoplasm] + acetate [extracellular space] <-> 2-hydroxybutyric acid [extracellular space] + acetate [cytoplasm]. Major Facilitator(MFS) TCDB:2.A.1.13.1, encoded by HGNC:10922.
- 2-hydroxybutyric acid [extracellular space] + H+ [extracellular space] <-> 2-hydroxybutyric acid [cytoplasm] + H+ [cytoplasm]. 2-hydroxybutyrate cotransport with proton, encoded by HGNC:10922 or HGNC:10924 or HGNC:10928.
- 2-hydroxybutyric acid [extracellular space] + acetoacetate [cytoplasm] <-> 2-hydroxybutyric acid [cytoplasm] + acetoacetate [extracellular space]. Major Facilitator(MFS) TCDB:2.A.1.13.1, encoded by HGNC:10922.
- 2-hydroxybutyric acid [cytoplasm] + pyruvate [extracellular space] <-> 2-hydroxybutyric acid [extracellular space] + pyruvate [cytoplasm]. Major Facilitator(MFS) TCDB:2.A.1.13.1, encoded by HGNC:10922.
- 2-hydroxybutyric acid [cytoplasm] + formate [extracellular space] <-> 2-hydroxybutyric acid [extracellular space] + formate [cytoplasm]. Major Facilitator(MFS) TCDB:2.A.1.13.1, encoded by HGNC:10922.
- 2-hydroxybutyric acid [cytoplasm] + propionate [extracellular space] <-> 2-hydroxybutyric acid [extracellular space] + propionate [cytoplasm]. Major Facilitator(MFS) TCDB:2.A.1.13.1, encoded by HGNC:10922.
- 2-hydroxybutyric acid [cytoplasm] + (S)-lactate [extracellular space] <-> 2-hydroxybutyric acid [extracellular space] + (S)-lactate [cytoplasm]. Major Facilitator(MFS) TCDB:2.A.1.13.1, encoded by HGNC:10922.
- 2-hydroxybutyric acid [cytoplasm] + butyrate [extracellular space] <-> 2-hydroxybutyric acid [extracellular space] + butyrate [cytoplasm]. Major Facilitator(MFS) TCDB:2.A.1.13.1, encoded by HGNC:10922.
- 2-hydroxybutyric acid [cytoplasm] + (R)-3-hydroxybutyrate [extracellular space] <-> 2-hydroxybutyric acid [extracellular space] + (R)-3-hydroxybutyrate [cytoplasm]. Major Facilitator(MFS) TCDB:2.A.1.13.1, encoded by HGNC:10922.
- (R)-3-hydroxybutyrate [cytoplasm] + pyruvate [extracellular space] <-> (R)-3-hydroxybutyrate [extracellular space] + pyruvate [cytoplasm]. Major Facilitator(MFS) TCDB:2.A.1.13.1, encoded by HGNC:10922.
- acetate [extracellular space] + (R)-3-hydroxybutyrate [cytoplasm] <-> acetate [cytoplasm] + (R)-3-hydroxybutyrate [extracellular space]. Major Facilitator(MFS) TCDB:2.A.1.13.1, encoded by HGNC:10922.
- acetate [cytoplasm] + pyruvate [extracellular space] <-> acetate [extracellular space] + pyruvate [cytoplasm]. Major Facilitator(MFS) TCDB:2.A.1.13.1, encoded by HGNC:10922.
- acetate [extracellular space] + formate [cytoplasm] <-> acetate [cytoplasm] + formate [extracellular space]. Major Facilitator(MFS) TCDB:2.A.1.13.1, encoded by HGNC:10922.
- acetate [extracellular space] + propionate [cytoplasm] <-> acetate [cytoplasm] + propionate [extracellular space]. Major Facilitator(MFS) TCDB:2.A.1.13.1, encoded by HGNC:10922.
- acetate [extracellular space] + (S)-lactate [cytoplasm] <-> acetate [cytoplasm] + (S)-lactate [extracellular space]. Major Facilitator(MFS) TCDB:2.A.1.13.1, encoded by HGNC:10922.
- acetate [extracellular space] + butyrate [cytoplasm] <-> acetate [cytoplasm] + butyrate [extracellular space]. Major Facilitator(MFS) TCDB:2.A.1.13.1, encoded by HGNC:10922.
- butyrate [extracellular space] + H+ [extracellular space] <-> butyrate [cytoplasm] + H+ [cytoplasm]. Butyrate transport via proton symport, reversible, encoded by HGNC:10922.
- butyrate [cytoplasm] + pyruvate [extracellular space] <-> butyrate [extracellular space] + pyruvate [cytoplasm]. Major Facilitator(MFS) TCDB:2.A.1.13.1, encoded by HGNC:10922.
- butyrate [cytoplasm] + formate [extracellular space] <-> butyrate [extracellular space] + formate [cytoplasm]. Major Facilitator(MFS) TCDB:2.A.1.13.1, encoded by HGNC:10922.
- butyrate [cytoplasm] + propionate [extracellular space] <-> butyrate [extracellular space] + propionate [cytoplasm]. Major Facilitator(MFS) TCDB:2.A.1.13.1, encoded by HGNC:10922.
- acetoacetate [extracellular space] + butyrate [cytoplasm] <-> acetoacetate [cytoplasm] + butyrate [extracellular space]. Major Facilitator(MFS) TCDB:2.A.1.13.1, encoded by HGNC:10922.
- acetoacetate [cytoplasm] + propionate [extracellular space] <-> acetoacetate [extracellular space] + propionate [cytoplasm]. Major Facilitator(MFS) TCDB:2.A.1.13.1, encoded by HGNC:10922.
- acetoacetate [cytoplasm] + (S)-lactate [extracellular space] <-> acetoacetate [extracellular space] + (S)-lactate [cytoplasm]. Major Facilitator(MFS) TCDB:2.A.1.13.1, encoded by HGNC:10922.
- acetoacetate [extracellular space] + (R)-3-hydroxybutyrate [cytoplasm] <-> acetoacetate [cytoplasm] + (R)-3-hydroxybutyrate [extracellular space]. Major Facilitator(MFS) TCDB:2.A.1.13.1, encoded by HGNC:10922.
- (R)-3-hydroxybutyrate [cytoplasm] + formate [extracellular space] <-> (R)-3-hydroxybutyrate [extracellular space] + formate [cytoplasm]. Major Facilitator(MFS) TCDB:2.A.1.13.1, encoded by HGNC:10922.
- (R)-3-hydroxybutyrate [cytoplasm] + propionate [extracellular space] <-> (R)-3-hydroxybutyrate [extracellular space] + propionate [cytoplasm]. Major Facilitator(MFS) TCDB:2.A.1.13.1, encoded by HGNC:10922.
- (R)-3-hydroxybutyrate [cytoplasm] + (S)-lactate [extracellular space] <-> (R)-3-hydroxybutyrate [extracellular space] + (S)-lactate [cytoplasm]. Major Facilitator(MFS) TCDB:2.A.1.13.1, encoded by HGNC:10922.
- (R)-3-hydroxybutyrate [cytoplasm] + butyrate [extracellular space] <-> (R)-3-hydroxybutyrate [extracellular space] + butyrate [cytoplasm]. Major Facilitator(MFS) TCDB:2.A.1.13.1, encoded by HGNC:10922.
- (R)-3-hydroxybutyrate [cytoplasm] + all-trans-retinoate [extracellular space] <-> (R)-3-hydroxybutyrate [extracellular space] + all-trans-retinoate [cytoplasm]. Major Facilitator(MFS) TCDB:2.A.1.13.1, no gene assigned.
- all-trans-retinoate [cytoplasm] <-> all-trans-retinoate [extracellular space]. retinoic acid transport, no gene assigned.
- butyrate [cytoplasm] + (S)-lactate [extracellular space] <-> butyrate [extracellular space] + (S)-lactate [cytoplasm]. Major Facilitator(MFS) TCDB:2.A.1.13.1, encoded by HGNC:10922.
- H+ [extracellular space] + (S)-lactate [extracellular space] <-> H+ [cytoplasm] + (S)-lactate [cytoplasm]. L-lactate reversible transport via proton symport, encoded by HGNC:10922 or HGNC:10924 or HGNC:10928 or HGNC:16270.
- (S)-lactate [cytoplasm] + pyruvate [extracellular space] <-> (S)-lactate [extracellular space] + pyruvate [cytoplasm]. Major Facilitator(MFS) TCDB:2.A.1.13.1, encoded by HGNC:10922.
- formate [extracellular space] + (S)-lactate [cytoplasm] <-> formate [cytoplasm] + (S)-lactate [extracellular space]. Major Facilitator(MFS) TCDB:2.A.1.13.1, encoded by HGNC:10922.
- formate [cytoplasm] + pyruvate [extracellular space] <-> formate [extracellular space] + pyruvate [cytoplasm]. Major Facilitator(MFS) TCDB:2.A.1.13.1, encoded by HGNC:10922.
- formate [extracellular space] + propionate [cytoplasm] <-> formate [cytoplasm] + propionate [extracellular space]. Major Facilitator(MFS) TCDB:2.A.1.13.1, encoded by HGNC:10922.
- propionate [cytoplasm] + pyruvate [extracellular space] <-> propionate [extracellular space] + pyruvate [cytoplasm]. Major Facilitator(MFS) TCDB:2.A.1.13.1, encoded by HGNC:10922.
- (S)-lactate [cytoplasm] + propionate [extracellular space] <-> (S)-lactate [extracellular space] + propionate [cytoplasm]. Major Facilitator(MFS) TCDB:2.A.1.13.1, encoded by HGNC:10922.
- H+ [extracellular space] + pyruvate [extracellular space] <-> H+ [cytoplasm] + pyruvate [cytoplasm]. pyruvate reversible transport via proton symport, encoded by HGNC:10922 or HGNC:10924 or HGNC:10928.
- L-ascorbate [extracellular space] + sodium(1+) [extracellular space] <-> L-ascorbate [cytoplasm] + sodium(1+) [cytoplasm]. L-ascorbate transport via proton symport, encoded by HGNC:10973 or HGNC:10974.
- L-ascorbate [extracellular space] <-> L-ascorbate [cytoplasm]. L-ascorbate transport via facilitated diffusion, no gene assigned.
- calcium(2+) [cytoplasm] + 3 sodium(1+) [extracellular space] <-> calcium(2+) [extracellular space] + 3 sodium(1+) [cytoplasm]. calcium / sodium antiporter (1:3), reversible, encoded by HGNC:11068 or HGNC:11069 or HGNC:11070.
- calcium(2+) [extracellular space] + potassium(1+) [extracellular space] + 4 sodium(1+) [cytoplasm] <-> calcium(2+) [cytoplasm] + potassium(1+) [cytoplasm] + 4 sodium(1+) [extracellular space]. Na+/Ca2+-K+ exchange, encoded by HGNC:10975 or HGNC:10976 or HGNC:10977 or HGNC:10978.
- ATP(4-) [cytoplasm] + calcium(2+) [cytoplasm] + H2O [cytoplasm] -> ADP(3-) [cytoplasm] + calcium(2+) [extracellular space] + H+ [extracellular space] + phosphate [cytoplasm]. Ca ATPase, encoded by HGNC:814 or HGNC:815 or HGNC:816 or HGNC:817.
- D-aspartate(1-) [extracellular space] + H+ [extracellular space] + potassium(1+) [cytoplasm] + 3 sodium(1+) [extracellular space] -> D-aspartate(1-) [cytoplasm] + H+ [cytoplasm] + potassium(1+) [extracellular space] + 3 sodium(1+) [cytoplasm]. D-aspartate transport via Na, H symport and K antiport, encoded by HGNC:10939 or HGNC:10940 or HGNC:10941 or HGNC:10944 or HGNC:10945.
- D-aspartate(1-) [cytoplasm] <-> D-aspartate(1-) [extracellular space]. D-aspartate transport, extracellular, no gene assigned.
- ATP(4-) [cytoplasm] + H2O [cytoplasm] + potassium(1+) [extracellular space] + sodium(1+) [cytoplasm] -> ADP(3-) [cytoplasm] + H+ [cytoplasm] + potassium(1+) [cytoplasm] + sodium(1+) [extracellular space] + phosphate [cytoplasm]. Na+/K+ exchanging ATPase (EC 3.6.3.9), encoded by (HGNC:14073 and HGNC:804) or (HGNC:14073 and HGNC:808) or (HGNC:799 and HGNC:804) or (HGNC:799 and HGNC:805) or (HGNC:799 and HGNC:806) or (HGNC:799 and HGNC:808) or (HGNC:800 and HGNC:804) or (HGNC:800 and HGNC:805) or (HGNC:800 and HGNC:808) or (HGNC:801 and HGNC:804) or (HGNC:801 and HGNC:805).
- L-aspartate(1-) [extracellular space] + H+ [extracellular space] + potassium(1+) [cytoplasm] + 3 sodium(1+) [extracellular space] -> L-aspartate(1-) [cytoplasm] + H+ [cytoplasm] + potassium(1+) [extracellular space] + 3 sodium(1+) [cytoplasm]. L-aspartate transport via Na, H symport and K antiport, encoded by HGNC:10939 or HGNC:10940 or HGNC:10941 or HGNC:10944 or HGNC:10945.
- 2 chloride [extracellular space] + potassium(1+) [extracellular space] + sodium(1+) [extracellular space] <-> 2 chloride [cytoplasm] + potassium(1+) [cytoplasm] + sodium(1+) [cytoplasm]. Na+-K+-Cl- cotransport, encoded by HGNC:10910 or HGNC:10911.
- 2 chloride [extracellular space] + sodium(1+) [extracellular space] + ammonium [extracellular space] <-> 2 chloride [cytoplasm] + sodium(1+) [cytoplasm] + ammonium [cytoplasm]. Na+-K+-Cl- cotransport (NH4+), encoded by HGNC:10910 or HGNC:10911.
- citrate(3-) [extracellular space] + 2 sodium(1+) [extracellular space] <-> citrate(3-) [cytoplasm] + 2 sodium(1+) [cytoplasm]. citrate transport via sodium symport, encoded by HGNC:10917.
- citrate(3-) [extracellular space] + H+ [extracellular space] <-> citrate(3-) [cytoplasm] + H+ [cytoplasm]. Active transport, no gene assigned.
- citrate(3-) [extracellular space] + 4 sodium(1+) [extracellular space] <-> citrate(3-) [cytoplasm] + 4 sodium(1+) [cytoplasm]. citrate transport via sodium symport, encoded by HGNC:23089.
- creatine [extracellular space] + 2 sodium(1+) [extracellular space] <-> creatine [cytoplasm] + 2 sodium(1+) [cytoplasm]. Creatine transport (sodium symport) (2:1), encoded by HGNC:11055.
- creatine [cytoplasm] <-> creatine [extracellular space]. Neurotransmitter:Sodium Symporter (NSS) TCDB:2.A.22.3.4, encoded by HGNC:11055.
- palmitate [cytoplasm] + sodium(1+) [cytoplasm] <-> palmitate [extracellular space] + sodium(1+) [extracellular space]. fatty acid electroneutral transport, encoded by HGNC:10995 or HGNC:10997 or HGNC:10998.
- (R)-carnitine [extracellular space] + sodium(1+) [extracellular space] -> (R)-carnitine [cytoplasm] + sodium(1+) [cytoplasm]. L-carnitine inward transport by Na+ symport, encoded by HGNC:10969.
- (R)-carnitine [extracellular space] <-> (R)-carnitine [cytoplasm]. L-carnitine reversible transport, encoded by HGNC:10969.
- sodium(1+) [cytoplasm] + oleate [cytoplasm] <-> sodium(1+) [extracellular space] + oleate [extracellular space]. fatty acid electroneutral transport, encoded by HGNC:10995.
- sodium(1+) [cytoplasm] + stearate [cytoplasm] <-> sodium(1+) [extracellular space] + stearate [extracellular space]. fatty acid electroneutral transport, encoded by HGNC:10995.
- arachidate [cytoplasm] + sodium(1+) [cytoplasm] <-> arachidate [extracellular space] + sodium(1+) [extracellular space]. fatty acid electroneutral transport, encoded by HGNC:10999.
- arachidate [extracellular space] -> arachidate [cytoplasm]. arachidate transport by FAT, no gene assigned.
- arachidonate [cytoplasm] + sodium(1+) [cytoplasm] <-> arachidonate [extracellular space] + sodium(1+) [extracellular space]. fatty acid electroneutral transport, encoded by HGNC:10999.
- arachidonate [extracellular space] <-> arachidonate [cytoplasm]. fatty acid transport via diffusion, encoded by HGNC:10999.
- arachidonate [extracellular space] + ATP(4-) [cytoplasm] + coenzyme A(4-) [cytoplasm] -> AMP(2-) [cytoplasm] + arachidonoyl-CoA(4-) [cytoplasm] + diphosphate(3-) [cytoplasm]. arachidonate (n-C18:1) transport by FATP, encoded by HGNC:10995 or HGNC:10998.
- all-cis-docosa-7,10,13,16-tetraenoic acid [cytoplasm] + sodium(1+) [cytoplasm] <-> all-cis-docosa-7,10,13,16-tetraenoic acid [extracellular space] + sodium(1+) [extracellular space]. fatty acid electroneutral transport, encoded by HGNC:10996 or HGNC:10999.
- all-cis-docosa-7,10,13,16-tetraenoic acid [extracellular space] <-> all-cis-docosa-7,10,13,16-tetraenoic acid [cytoplasm]. fatty acid transport via diffusion, no gene assigned.
- (4Z,7Z,10Z,13Z,16Z,19Z)-docosahexaenoate [cytoplasm] + sodium(1+) [cytoplasm] <-> (4Z,7Z,10Z,13Z,16Z,19Z)-docosahexaenoate [extracellular space] + sodium(1+) [extracellular space]. fatty acid electroneutral transport, encoded by HGNC:10996 or HGNC:10999.
- (4Z,7Z,10Z,13Z,16Z,19Z)-docosahexaenoate [extracellular space] <-> (4Z,7Z,10Z,13Z,16Z,19Z)-docosahexaenoate [cytoplasm]. fatty acid transport via diffusion, no gene assigned.
- lignocerate [cytoplasm] + sodium(1+) [cytoplasm] <-> lignocerate [extracellular space] + sodium(1+) [extracellular space]. fatty acid electroneutral transport, encoded by HGNC:10996 or HGNC:10999.
- ATP(4-) [cytoplasm] + coenzyme A(4-) [cytoplasm] + lignocerate [extracellular space] -> AMP(2-) [cytoplasm] + diphosphate(3-) [cytoplasm] + tetracosanoyl-CoA(4-) [cytoplasm]. lignocerate transport by FATP, encoded by HGNC:10995 or HGNC:10996.
- sodium(1+) [cytoplasm] + (15Z)-tetracosenoate [cytoplasm] <-> sodium(1+) [extracellular space] + (15Z)-tetracosenoate [extracellular space]. fatty acid electroneutral transport, encoded by HGNC:10996 or HGNC:10999.
- D-glucopyranose [extracellular space] + sodium(1+) [extracellular space] <-> D-glucopyranose [cytoplasm] + sodium(1+) [cytoplasm]. glucose transport via sodium symport, encoded by HGNC:11037 or HGNC:11038 or HGNC:22146 or HGNC:23091 or HGNC:23155 or HGNC:28750.
- D-glucopyranose [extracellular space] + 2 H+ [extracellular space] <-> D-glucopyranose [cytoplasm] + 2 H+ [cytoplasm]. D-glucose transport in via proton symport, encoded by HGNC:11036.
- myo-inositol [extracellular space] + sodium(1+) [extracellular space] <-> myo-inositol [cytoplasm] + sodium(1+) [cytoplasm]. inositol transport via sodium symport, encoded by HGNC:11038.
- D-mannose [extracellular space] + sodium(1+) [extracellular space] <-> D-mannose [cytoplasm] + sodium(1+) [cytoplasm]. D-mannose transport via sodium cotransport, encoded by HGNC:22146 or HGNC:23155.
- D-mannose [extracellular space] <-> D-mannose [cytoplasm]. mannose transport (uniport), encoded by HGNC:11005 or HGNC:11006 or HGNC:11007.
- sodium(1+) [extracellular space] <-> sodium(1+) [cytoplasm]. sodium transport (uniport), encoded by HGNC:11036 or HGNC:11038 or HGNC:11040.
- 2 sodium(1+) [extracellular space] + noradrenaline [extracellular space] <-> 2 sodium(1+) [cytoplasm] + noradrenaline [cytoplasm]. Norepinephrine reversible transport in via sodium symport (1:2), encoded by HGNC:11048 or HGNC:11049.
- 2 sodium(1+) [extracellular space] + sulfate [extracellular space] <-> 2 sodium(1+) [cytoplasm] + sulfate [cytoplasm]. sulfate transport via sodium symport, encoded by HGNC:15827.
- 2 sodium(1+) [extracellular space] + succinate(2-) [extracellular space] <-> 2 sodium(1+) [cytoplasm] + succinate(2-) [cytoplasm]. succinate transport via sodium symport, encoded by HGNC:10917.
- 2 sodium(1+) [extracellular space] + taurine [extracellular space] <-> 2 sodium(1+) [cytoplasm] + taurine [cytoplasm]. taurine transport (sodium symport) (2:1), encoded by HGNC:11052.
- sodium(1+) [extracellular space] + pantothenic acid [extracellular space] <-> sodium(1+) [cytoplasm] + pantothenic acid [cytoplasm]. Active transport, no gene assigned.
- hydrogencarbonate [extracellular space] + sodium(1+) [extracellular space] <-> hydrogencarbonate [cytoplasm] + sodium(1+) [cytoplasm]. bicarbonate transport (Na/HCO3 cotransport), encoded by HGNC:11033.
- bis(beta-glucosyluronate)bilirubin [extracellular space] + hydrogencarbonate [cytoplasm] <-> bis(beta-glucosyluronate)bilirubin [cytoplasm] + hydrogencarbonate [extracellular space]. bilirubin beta-diglucuronide transport via bicarbonate countertransport, encoded by HGNC:10959.
- ATP(4-) [cytoplasm] + bis(beta-glucosyluronate)bilirubin [cytoplasm] + H2O [cytoplasm] -> ADP(3-) [cytoplasm] + bis(beta-glucosyluronate)bilirubin [extracellular space] + H+ [cytoplasm] + phosphate [cytoplasm]. bilirubin beta-diglucuronide transport MDR, encoded by HGNC:51 or HGNC:53 or HGNC:54.
- bis(beta-glucosyluronate)bilirubin [extracellular space] <-> bis(beta-glucosyluronate)bilirubin [cytoplasm]. Organic anion transporter 5 Utilized transport, encoded by HGNC:18057.
- mono(glucosyluronic acid)bilirubin(2-) [extracellular space] + hydrogencarbonate [cytoplasm] <-> mono(glucosyluronic acid)bilirubin(2-) [cytoplasm] + hydrogencarbonate [extracellular space]. bilirubin monoglucuronide transport via bicarbonate countertransport, encoded by HGNC:10959 or HGNC:10961.
- ATP(4-) [cytoplasm] + mono(glucosyluronic acid)bilirubin(2-) [cytoplasm] + H2O [cytoplasm] -> ADP(3-) [cytoplasm] + mono(glucosyluronic acid)bilirubin(2-) [extracellular space] + H+ [cytoplasm] + phosphate [cytoplasm]. bilirubin monoglucuronide transport MDR, encoded by HGNC:51.
- mono(glucosyluronic acid)bilirubin(2-) [extracellular space] <-> mono(glucosyluronic acid)bilirubin(2-) [cytoplasm]. Organic anion transporter 5 Utilized transport, encoded by HGNC:18057.
- bilirubin(2-) [extracellular space] + hydrogencarbonate [cytoplasm] <-> bilirubin(2-) [cytoplasm] + hydrogencarbonate [extracellular space]. bilirubin transport via bicarbonate countertransport, encoded by HGNC:10959.
- 17beta-estradiol 3-glucosiduronic acid [extracellular space] + hydrogencarbonate [cytoplasm] <-> 17beta-estradiol 3-glucosiduronic acid [cytoplasm] + hydrogencarbonate [extracellular space]. estradiol glucuronide transport via bicarbonate countertransport, encoded by HGNC:10953 or HGNC:10956 or HGNC:10959 or HGNC:10961 or HGNC:13819.
- estrone 3-sulfate(1-) [extracellular space] + hydrogencarbonate [cytoplasm] <-> estrone 3-sulfate(1-) [cytoplasm] + hydrogencarbonate [extracellular space]. estrone 3-sulfate transport via bicarbonate countertransport, encoded by HGNC:10952 or HGNC:10953 or HGNC:10956 or HGNC:10959 or HGNC:10961 or HGNC:10962 or HGNC:13819.
- estrone 3-sulfate(1-) [extracellular space] <-> estrone 3-sulfate(1-) [cytoplasm]. Organic anion transporter 5 Utilized transport, encoded by HGNC:18057.
- glycocholate [extracellular space] + hydrogencarbonate [cytoplasm] <-> glycocholate [cytoplasm] + hydrogencarbonate [extracellular space]. glycocholate transport via bicarbonate countertransport, encoded by HGNC:10956 or HGNC:10959 or HGNC:10961.
- glycocholate [extracellular space] <-> glycocholate [cytoplasm]. bile acid intracellular transport, no gene assigned.
- hydrogencarbonate [cytoplasm] + leukotriene C4(2-) [extracellular space] <-> hydrogencarbonate [extracellular space] + leukotriene C4(2-) [cytoplasm]. leukotriene C4 transport via bicarbonate countertransport, encoded by HGNC:10959 or HGNC:10961.
- hydrogencarbonate [cytoplasm] + taurocholate [extracellular space] <-> hydrogencarbonate [extracellular space] + taurocholate [cytoplasm]. taurocholate transport via bicarbonate countertransport, encoded by HGNC:10953 or HGNC:10956 or HGNC:10959 or HGNC:10961.
- taurolithocholic acid sulfate(2-) [extracellular space] + glutathionate(1-) [cytoplasm] + hydrogencarbonate [cytoplasm] <-> taurolithocholic acid sulfate(2-) [cytoplasm] + glutathionate(1-) [extracellular space] + hydrogencarbonate [extracellular space]. Resistance-Nodulation-Cell Division (RND) TCDB:2.A.60.1.14, encoded by HGNC:10956.
- taurolithocholic acid sulfate(2-) [extracellular space] + glutathionyl-leuc4 [cytoplasm] + hydrogencarbonate [cytoplasm] <-> taurolithocholic acid sulfate(2-) [cytoplasm] + glutathionyl-leuc4 [extracellular space] + hydrogencarbonate [extracellular space]. Resistance-Nodulation-Cell Division (RND) TCDB:2.A.60.1.14, encoded by HGNC:10956.
- glutathionyl-leuc4 [cytoplasm] + hydrogencarbonate [cytoplasm] + leukotriene A4(1-) [extracellular space] <-> glutathionyl-leuc4 [extracellular space] + hydrogencarbonate [extracellular space] + leukotriene A4(1-) [cytoplasm]. Resistance-Nodulation-Cell Division (RND) TCDB:2.A.60.1.5, encoded by HGNC:10959.
- glutathionyl-leuc4 [cytoplasm] + hydrogencarbonate [cytoplasm] + leukotriene B4(1-) [extracellular space] <-> glutathionyl-leuc4 [extracellular space] + hydrogencarbonate [extracellular space] + leukotriene B4(1-) [cytoplasm]. Resistance-Nodulation-Cell Division (RND) TCDB:2.A.60.1.5, encoded by HGNC:10959.
- glutathionyl-leuc4 [extracellular space] + hydrogencarbonate [extracellular space] + histaminium [cytoplasm] <-> glutathionyl-leuc4 [cytoplasm] + hydrogencarbonate [cytoplasm] + histaminium [extracellular space]. Resistance-Nodulation-Cell Division (RND) TCDB:2.A.60.1.14, encoded by HGNC:10956.
- glutathionyl-leuc4 [cytoplasm] + ATP(4-) [cytoplasm] + H2O [cytoplasm] -> glutathionyl-leuc4 [extracellular space] + ADP(3-) [cytoplasm] + H+ [cytoplasm] + phosphate [cytoplasm]. ATP-binding Cassette (ABC) TCDB:3.A.1.208.15, encoded by HGNC:56.
- glutathionyl-leuc4 [extracellular space] + dopaminium(1+) [cytoplasm] + hydrogencarbonate [extracellular space] <-> glutathionyl-leuc4 [cytoplasm] + dopaminium(1+) [extracellular space] + hydrogencarbonate [cytoplasm]. Resistance-Nodulation-Cell Division (RND) TCDB:2.A.60.1.14, encoded by HGNC:10956.
- dopaminium(1+) [extracellular space] <-> dopaminium(1+) [cytoplasm]. Dopamine uniport, encoded by HGNC:10966 or HGNC:10967 or HGNC:10969.
- dopaminium(1+) [extracellular space] + glutathionate(1-) [cytoplasm] + hydrogencarbonate [cytoplasm] <-> dopaminium(1+) [cytoplasm] + glutathionate(1-) [extracellular space] + hydrogencarbonate [extracellular space]. Resistance-Nodulation-Cell Division (RND) TCDB:2.A.60.1.14, encoded by HGNC:10956.
- S-(2,4-dinitrophenyl)glutathione [extracellular space] + dopaminium(1+) [cytoplasm] + hydrogencarbonate [extracellular space] <-> S-(2,4-dinitrophenyl)glutathione [cytoplasm] + dopaminium(1+) [extracellular space] + hydrogencarbonate [cytoplasm]. Resistance-Nodulation-Cell Division (RND) TCDB:2.A.60.1.14, encoded by HGNC:10956.
- S-(2,4-dinitrophenyl)glutathione [cytoplasm] + ATP(4-) [cytoplasm] + H2O [cytoplasm] -> S-(2,4-dinitrophenyl)glutathione [extracellular space] + ADP(3-) [cytoplasm] + H+ [cytoplasm] + phosphate [cytoplasm]. ATP-binding Cassette (ABC) TCDB:3.A.1.208.15, encoded by HGNC:56.
- S-(2,4-dinitrophenyl)glutathione [extracellular space] + hydrogencarbonate [extracellular space] + histaminium [cytoplasm] <-> S-(2,4-dinitrophenyl)glutathione [cytoplasm] + hydrogencarbonate [cytoplasm] + histaminium [extracellular space]. Resistance-Nodulation-Cell Division (RND) TCDB:2.A.60.1.14, encoded by HGNC:10956.
- glutathionate(1-) [cytoplasm] + hydrogencarbonate [cytoplasm] + leukotriene C4(2-) [extracellular space] <-> glutathionate(1-) [extracellular space] + hydrogencarbonate [extracellular space] + leukotriene C4(2-) [cytoplasm]. Resistance-Nodulation-Cell Division (RND) TCDB:2.A.60.1.5, encoded by HGNC:10959.
- glutathionate(1-) [cytoplasm] + hydrogencarbonate [cytoplasm] + histaminium [extracellular space] <-> glutathionate(1-) [extracellular space] + hydrogencarbonate [extracellular space] + histaminium [cytoplasm]. Resistance-Nodulation-Cell Division (RND) TCDB:2.A.60.1.14, encoded by HGNC:10956.
- S-glutathionyl-ethacrynic-acid [extracellular space] + hydrogencarbonate [extracellular space] + histaminium [cytoplasm] <-> S-glutathionyl-ethacrynic-acid [cytoplasm] + hydrogencarbonate [cytoplasm] + histaminium [extracellular space]. Resistance-Nodulation-Cell Division (RND) TCDB:2.A.60.1.14, encoded by HGNC:10956.
- S-glutathionyl-ethacrynic-acid [cytoplasm] + ATP(4-) [cytoplasm] + H2O [cytoplasm] -> S-glutathionyl-ethacrynic-acid [extracellular space] + ADP(3-) [cytoplasm] + H+ [cytoplasm] + phosphate [cytoplasm]. ATP-binding Cassette (ABC) TCDB:3.A.1.208.15, encoded by HGNC:56.
- S-glutathionyl-ethacrynic-acid [extracellular space] + dopaminium(1+) [cytoplasm] + hydrogencarbonate [extracellular space] <-> S-glutathionyl-ethacrynic-acid [cytoplasm] + dopaminium(1+) [extracellular space] + hydrogencarbonate [cytoplasm]. Resistance-Nodulation-Cell Division (RND) TCDB:2.A.60.1.14, encoded by HGNC:10956.
- folic acid [extracellular space] + hydrogencarbonate [cytoplasm] <-> folic acid [cytoplasm] + hydrogencarbonate [extracellular space]. folate transport by OATP, encoded by HGNC:10956 or HGNC:10959.
- folic acid [extracellular space] + H2O [cytoplasm] <-> folic acid [cytoplasm] + H2O [extracellular space]. folate transport via anion exchange, encoded by HGNC:10937.
- ATP(4-) [cytoplasm] + folic acid [cytoplasm] + H2O [cytoplasm] -> ADP(3-) [cytoplasm] + folic acid [extracellular space] + H+ [cytoplasm] + phosphate [cytoplasm]. folate transport by ABCA11, encoded by HGNC:14639 or HGNC:45 or HGNC:51 or HGNC:53 or HGNC:55 or HGNC:56 or HGNC:74.
- folic acid [extracellular space] + sulfate [cytoplasm] <-> folic acid [cytoplasm] + sulfate [extracellular space]. folate transport by OATS, encoded by HGNC:10971 or HGNC:10972 or HGNC:18120.
- oxalate(2-) [cytoplasm] + 2 sulfate [extracellular space] -> oxalate(2-) [extracellular space] + 2 sulfate [cytoplasm]. sulfate transport via oxalate countertransport (2:1), encoded by HGNC:14472.
- histaminium [extracellular space] <-> histaminium [cytoplasm]. Histamine uniport, encoded by HGNC:10966 or HGNC:10967 or HGNC:10969.
- leukotriene C4(2-) [extracellular space] <-> leukotriene C4(2-) [cytoplasm]. Organic anion transporter 5 Utilized transport, encoded by HGNC:18057.
- leukotriene B4(1-) [extracellular space] <-> leukotriene B4(1-) [cytoplasm]. leukotriene B4 transport, encoded by HGNC:18057.
- leukotriene A4(1-) [extracellular space] <-> leukotriene A4(1-) [cytoplasm]. leukotriene A4 transport, encoded by HGNC:18057.
- taurocholate [extracellular space] <-> taurocholate [cytoplasm]. bile acid intracellular transport, no gene assigned.
- 1.5 sodium(1+) [extracellular space] + phosphate [extracellular space] <-> 1.5 sodium(1+) [cytoplasm] + phosphate [cytoplasm]. phosphate transport in/out via Na+ symporter, encoded by HGNC:10946 or HGNC:10947.
- 5-oxoprolinate [extracellular space] + 2 sodium(1+) [extracellular space] <-> 5-oxoprolinate [cytoplasm] + 2 sodium(1+) [cytoplasm]. Transport of 5-oxoprolinate, no gene assigned.
- sodium(1+) [extracellular space] + nicotinic acid [extracellular space] <-> sodium(1+) [cytoplasm] + nicotinic acid [cytoplasm]. nicotinate transport by SMCT1, encoded by HGNC:19119.
- noradrenaline [extracellular space] <-> noradrenaline [cytoplasm]. Norepinephrine uniport, encoded by HGNC:10967 or HGNC:10966 or HGNC:10966 or HGNC:10963.
- L-glutamate(1-) [extracellular space] + H+ [extracellular space] + potassium(1+) [cytoplasm] + 3 sodium(1+) [extracellular space] -> L-glutamate(1-) [cytoplasm] + H+ [cytoplasm] + potassium(1+) [extracellular space] + 3 sodium(1+) [cytoplasm]. Glutamate transport via Na, H symport and K antiport, encoded by HGNC:10939 or HGNC:10940 or HGNC:10941 or HGNC:10944 or HGNC:10945.
- L-cystine [extracellular space] + L-glutamate(1-) [cytoplasm] -> L-cystine [cytoplasm] + L-glutamate(1-) [extracellular space]. L-cystine/L-glutamate exchanger, encoded by HGNC:11026 and HGNC:11059.
- L-glutamate(1-) [extracellular space] + sodium(1+) [extracellular space] + L-proline [cytoplasm] -> L-glutamate(1-) [cytoplasm] + sodium(1+) [cytoplasm] + L-proline [extracellular space]. glutamate intake by system ASCT-1 transporter, encoded by HGNC:10942.
- ATP(4-) [cytoplasm] + L-glutamate(1-) [cytoplasm] + H2O [cytoplasm] -> ADP(3-) [cytoplasm] + L-glutamate(1-) [extracellular space] + H+ [cytoplasm] + phosphate [cytoplasm]. L-glutamate secretion via secretory vesicle (ATP driven) (EC 3.6.3.21), encoded by HGNC:16703 or HGNC:16704 or HGNC:20151.

Subsystem: Transport, extracellular